Organism: Homo sapiens
Category: Metabolite Pathway / Metabolic

Reactions
1. NADH + Dihydroxyacetone phosphate + Hydrogen Ion => NAD + Glycerol 3-phosphate; catalysed by Glycerol-3-phosphate dehydrogenase [NAD(+)], cytoplasmic (GPD1)
2. Octanoyl-CoA + Glycerol 3-phosphate => Coenzyme A + LPA(8:0/0:0); catalysed by Glycerol-3-phosphate acyltransferase 1, mitochondrial (GPAM)
3. LPA(8:0/0:0) + Tridecanoyl-CoA => Coenzyme A + PA(8:0/13:0); catalysed by 1-acyl-sn-glycerol-3-phosphate acyltransferase alpha (AGPAT1)
4. Water + PA(8:0/13:0) => DG(8:0/13:0/0:0) + Phosphate; catalysed by Phosphatidate phosphatase LPIN1 (LPIN1)
5. DG(8:0/13:0/0:0) + Isotridecanoyl-CoA => Coenzyme A + TG(8:0/13:0/i-13:0); catalysed by Diacylglycerol O-acyltransferase 1 (DGAT1)

Linked pathways
Glycolysis via Dihydroxyacetone phosphate

Proteins
Glycerol-3-phosphate acyltransferase 1, mitochondrial (GPAM, Q9HCL2); Glycerol-3-phosphate dehydrogenase [NAD(+)], cytoplasmic (GPD1, P21695); 1-acyl-sn-glycerol-3-phosphate acyltransferase alpha (AGPAT1, Q99943); Diacylglycerol O-acyltransferase 1 (DGAT1, O75907); Phosphatidate phosphatase LPIN1 (LPIN1, Q14693)

Metabolites
Coenzyme A; DG(8:0/13:0/0:0); Dihydroxyacetone phosphate; Glycerol 3-phosphate; Hydrogen Ion; Isotridecanoyl-CoA; LPA(8:0/0:0); NAD; NADH; Octanoyl-CoA; PA(8:0/13:0); Phosphate; TG(8:0/13:0/i-13:0); Tridecanoyl-CoA; Water

Summary
A triglyceride (TG, triacylglycerol, TAG, or triacylglyceride) is an ester derived from glycerol and three fatty acids. Triglycerides are the main constituents of body fat in humans and other animals, as well as vegetable fat. They are also present in the blood to enable the bidirectional transference of adipose fat and blood glucose from the liver, and are a major component of human skin oils. (Wikipedia) De novo biosynthesis of triglycerides is also known as the phosphatidic acid pathway, and it is mainly associated with the liver and adipose tissue. All membrane-localized enzymes are coloured dark green in the image. First, dihydroxyacetone phosphate (or glycerone phosphate) from glycolysis is used by the cytosolic enzyme glycerol-3-phosphate dehydrogenase [NAD(+)] to synthesize sn-glycerol 3-phosphate. Second, the mitochondrial outer membrane enzyme glycerol-3-phosphate acyltransferase esterifies an acyl-group to the sn-1 position of sn-glycerol 3-phosphate to form 1-acyl-sn-glycerol 3-phosphate (lysophosphatidic acid or LPA). The next three steps are localized to the endoplasmic reticulum membrane. The enzyme 1-acyl-sn-glycerol-3-phosphate acyltransferase converts LPA into phosphatidic acid (1,2-diacyl-sn-glycerol 3-phosphate) by esterifying an acyl-group to the sn-2 position of the glycerol backbone. Next, magnesium-dependent phosphatidate phosphatase catalyzes the conversion of phosphatidic acid into diacylglycerol. Last, the enzyme diacylglycerol O-acyltransferase synthesizes triacylglycerol from diacylglycerol and a fatty acyl-CoA.

References
PMID 18238778, PMID 21873652, PMID 16214399, PMID 8944226, PMID 24549054, PMID 7772607, PMID 14702039, PMID 17974005

Pathway: De Novo Triacylglycerol Biosynthesis TG(8:0/13:0/i-13:0) (SMP0037191, PW038094)